Gut microbiome atlas model msp_1397c: Butanoate metabolism
Organism: Catabacter hongkongensis (metagenomic species pangenome msp_1397c)
8 reactions.
The model file names no subsystems; reactions are grouped by the subsystem or pathway that their identifiers have in BiGG, VMH, KEGG or MetaCyc, so a group may be only a fragment of its pathway.

- NAD + CoA + Butanal -> NADH + H+ + Butyryl-CoA in the cytosol. butyraldehyde:NAD+ oxidoreductase (CoA-acetylating) (EC 1.2.1.10, 1.2.1.57), no gene assigned.
- NADH + H+ + DTYL -> NAD + ACTN in the cytosol. Acetoin:NAD+ oxidoreductase (EC 1.1.1.5, 1.1.1.4), no gene assigned.
- NADH + H+ + ACTN -> NAD + (S,S)-2,3-Butanediol in the cytosol. (S,S)-Butane-2,3-diol:NAD+ oxidoreductase (EC 1.1.1.76), no gene assigned.
- NAD + BDOH <-> NADH + H+ + ACTN in the cytosol. (R,R)-Butane-2,3-diol:NAD+ oxidoreductase (EC 1.1.1.4), no gene assigned.
- NADH + H+ + Butanal -> NAD + n-Butanol in the cytosol. rxn02527 (EC 1.1.1.-), no gene assigned.
- NADPH + H+ + Butanal <-> NADP + n-Butanol in the cytosol. rxn02528 (EC 1.1.1.-), no gene assigned.
- H2O + Glutaconyl-1-CoA <-> 2-Hydroxyglutaryl-CoA in the cytosol. rxn02768 (EC 4.2.1.-), no gene assigned.
- Acetyl-CoA + 2-Hydroxyglutarate <-> Acetate + 2-Hydroxyglutaryl-CoA in the cytosol. (E)-Glutaconate CoA-transferase (EC 2.8.3.12), no gene assigned.